Cardiolipin Biosynthesis CL(i-12:0/14:0/i-15:0/20:0) (SMP0231152)

Organism: Homo sapiens
Category: Metabolite Pathway / Metabolic

Summary
Cardiolipin (CL) is an important component of the inner mitochondrial membrane where it constitutes about 20% of the total lipid composition. It is essential for the optimal function of numerous enzymes that are involved in mitochondrial energy metabolism (Wikipedia). Cardiolipin biosynthesis occurs mainly in the mitochondria, but there also exists an alternative synthesis route for CDP-diacylglycerol that takes place in the endoplasmic reticulum. This second route may supplement this pathway. All membrane-localized enzymes are coloured dark green in the image. First, dihydroxyacetone phosphate (or glycerone phosphate) from glycolysis is used by the cytosolic enzyme glycerol-3-phosphate dehydrogenase [NAD(+)] to synthesize sn-glycerol 3-phosphate. Second, the mitochondrial outer membrane enzyme glycerol-3-phosphate acyltransferase esterifies an acyl-group to the sn-1 position of sn-glycerol 3-phosphate to form 1-acyl-sn-glycerol 3-phosphate (lysophosphatidic acid or LPA). Third, the enzyme 1-acyl-sn-glycerol-3-phosphate acyltransferase converts LPA into phosphatidic acid (PA or 1,2-diacyl-sn-glycerol 3-phosphate) by esterifying an acyl-group to the sn-2 position of the glycerol backbone. PA is then transferred to the inner mitochondrial membrane to continue cardiolipin synthesis. Fourth, magnesium-dependent phosphatidate cytidylyltransferase catalyzes the conversion of PA into CDP-diacylglycerol. Fifth, CDP-diacylglycerol--glycerol-3-phosphate 3-phosphatidyltransferase synthesizes phosphatidylglycerophosphate (PGP). Sixth, phosphatidylglycerophosphatase and protein-tyrosine phosphatase dephosphorylates PGP to form phosphatidylglycerol (PG). Last, cardiolipin synthase catalyzes the synthesis of cardiolipin by transferring a phosphatidyl group from a second CDP-diacylglycerol to PG. It requires a divalent metal cation cofactor.

References
PMID 16678169, PMID 21173190, PMID 22409430, PMID 16460752, PMID 24549054, PMID 7772607, PMID 14702039, PMID 17974005